Murein Biosynthesis in an organism or community that the file does not name
Subsystem of (+DemandPHBrxns)_Model (EnuhBlaise/Halomonas-elongata-Genome-Scale-Model), a genome-scale metabolic model of an organism or community that the file does not name. It holds 11 reactions and 9 genes.
The model file names no subsystems; reactions are grouped by the subsystem or pathway that their identifiers have in BiGG, VMH, KEGG or MetaCyc, so a group may be only a fragment of its pathway.

1. Murein D,D-carboxypeptidase (murein5p3p) (periplasm), EC 3.4.16.4
   H2O + Two linked disacharide pentapeptide and tripeptide murein units (uncrosslinked, middle of chain) → D-Alanine + Two linked disacharide tetrapeptide and tripeptide murein units (uncrosslinked, middle of chain)  (periplasm)
   Genes: fig_6666666_879901_peg_129 or fig_6666666_879901_peg_3188 or fig_6666666_879901_peg_3298 or fig_6666666_879901_peg_3616

2. Murein polymerizing transglycosylase
   2 Undecaprenyl-diphospho-N-acetylmuramoyl-(N-acetylglucosamine)-L-ala-D-glu-meso-2,6-diaminopimeloyl-D-ala-D-ala [cytosol] → 2 H+ [cytosol] + 2 Undecaprenyl diphosphate [cytosol] + Two linked disacharide pentapeptide murein units (uncrosslinked, middle of chain) [periplasm]
   Genes: fig_6666666_879901_peg_2454 or fig_6666666_879901_peg_550 or (fig_6666666_879901_peg_2454 and fig_6666666_879901_peg_550)

3. Murein crosslinking transpeptidase 1A:(A2pm->D-ala) (periplasm)
   Two linked disacharide pentapeptide murein units (uncrosslinked, middle of chain) → D-Alanine + Two disacharide linked murein units, pentapeptide crosslinked tetrapeptide (A2pm->D-ala) (middle of chain)  (periplasm)
   Genes: fig_6666666_879901_peg_133 or fig_6666666_879901_peg_2454 or fig_6666666_879901_peg_3634

4. Murein D,D-carboxypeptidase (murein5px4p) (periplasm), EC 3.4.16.4
   H2O + Two disacharide linked murein units, pentapeptide crosslinked tetrapeptide (A2pm->D-ala) (middle of chain) → D-Alanine + Two disacharide linked murein units, tetrapeptide corsslinked tetrapeptide (A2pm->D-ala) (middle of chain)  (periplasm)
   Genes: fig_6666666_879901_peg_129 or fig_6666666_879901_peg_3188 or fig_6666666_879901_peg_3298 or fig_6666666_879901_peg_3616

5. Murein crosslinking transpeptidase 1B:(A2pm->A2pm) (periplasm)
   Two linked disacharide pentapeptide murein units (uncrosslinked, middle of chain) → D-Alanyl-D-alanine + Two disacharide linked murein units, pentapeptide corsslinked tripeptide (A2pm->A2pm) (middle of chain)  (periplasm)
   Genes: fig_6666666_879901_peg_2454

6. Murein L,D-carboxypeptidase (murein5px3p) (periplasm), EC 3.4.17.13
   H2O + Two disacharide linked murein units, pentapeptide corsslinked tripeptide (A2pm->A2pm) (middle of chain) → D-Alanyl-D-alanine + Two disacharide linked murein units, tripeptide crosslinked tripeptide (A2pm->A2pm) (middle of chain)  (periplasm)

7. Murein D,D-carboxypeptidase (murein5p5p) (periplasm), EC 3.4.16.4
   H2O + Two linked disacharide pentapeptide murein units (uncrosslinked, middle of chain) → D-Alanine + Two linked disacharide pentapeptide and tetrapeptide murein units (uncrosslinked, middle of chain)  (periplasm)
   Genes: fig_6666666_879901_peg_129 or fig_6666666_879901_peg_3188 or fig_6666666_879901_peg_3298 or fig_6666666_879901_peg_3616

8. Murein D,D-carboxypeptidase (murein5p4p) (periplasm), EC 3.4.16.4
   H2O + Two linked disacharide pentapeptide and tetrapeptide murein units (uncrosslinked, middle of chain) → D-Alanine + Two linked disacharide tetrapeptide murein units (uncrosslinked, middle of chain)  (periplasm)
   Genes: fig_6666666_879901_peg_129 or fig_6666666_879901_peg_3188 or fig_6666666_879901_peg_3298 or fig_6666666_879901_peg_3616

9. Murein polymerizing transglycosylase 2 (three linked units)
   Undecaprenyl-diphospho-N-acetylmuramoyl-(N-acetylglucosamine)-L-ala-D-glu-meso-2,6-diaminopimeloyl-D-ala-D-ala [cytosol] + Two linked disacharide pentapeptide murein units (uncrosslinked, middle of chain) [periplasm] → H+ [cytosol] + Undecaprenyl diphosphate [cytosol] + Three linked disacharide pentapeptide murein units (uncrosslinked, middle of chain) [periplasm]
   Genes: fig_6666666_879901_peg_2454 or fig_6666666_879901_peg_431 or fig_6666666_879901_peg_550 or (fig_6666666_879901_peg_2454 and fig_6666666_879901_peg_550)

10. Murein crosslinking transpeptidase 1A:(A2pm->D-ala) (periplasm)
   Three linked disacharide pentapeptide murein units (uncrosslinked, middle of chain) → 2 D-Alanine + Three disacharide linked murein units (pentapeptide crosslinked tetrapeptide (A2pm->D-ala) tetrapeptide corsslinked tetrapeptide (A2pm->D-ala)) (middle of chain)  (periplasm)
   Genes: fig_6666666_879901_peg_133 or fig_6666666_879901_peg_2454 or fig_6666666_879901_peg_3634

11. Murein D,D-carboxypeptidase (murein5px4px4p) (periplasm), EC 3.4.16.4
   H2O + Three disacharide linked murein units (pentapeptide crosslinked tetrapeptide (A2pm->D-ala) tetrapeptide corsslinked tetrapeptide (A2pm->D-ala)) (middle of chain) → D-Alanine + Three disacharide linked murein units (tetrapeptide crosslinked tetrapeptide (A2pm->D-ala) & tetrapeptide corsslinked tetrapeptide (A2pm->D-ala)) (middle of chain)  (periplasm)
   Genes: fig_6666666_879901_peg_129 or fig_6666666_879901_peg_3188 or fig_6666666_879901_peg_3298 or fig_6666666_879901_peg_3616